AGORA2 Streptococcus pneumoniae GA47794: Fructose and mannose metabolism
Organism: Streptococcus pneumoniae GA47794
7 reactions and 7 genes.

- D-Fructose 1-phosphate ⇌ Dihydroxyacetone phosphate + D-Glyceraldehyde in the cytosol. D-Fructose 1-Phosphate D-Glyceraldehyde-3-Phosphate-Lyase (EC 4.1.2.13), encoded by CN84_RS05640. Rhea 30854; KEGG R02568; MetaNetX MNXR99460.
- L-fucose ⇌ L-fuculose in the cytosol. L-fucose isomerase (EC 5.3.1.25), encoded by CN84_RS13200. MetaNetX MNXR2192.
- ATP + L-fuculose → ADP + L-Fuculose 1-phosphate + H+ in the cytosol. L-fuculokinase (EC 2.7.1.51), encoded by CN84_RS13245. MetaNetX MNXR2193.
- ATP + D-Fructose → ADP + D-Fructose 6-phosphate + H+ in the cytosol. Hexokinase (D-Fructose:ATP) (EC 2.7.1.1, 2.7.1.4), encoded by CN84_RS10850. KEGG R00867; MetaNetX MNXR100614.
- D-Mannitol 1-phosphate + NAD+ ⇌ D-Fructose 6-phosphate + H+ + NADH in the cytosol. mannitol-1-phosphate 5-dehydrogenase (EC 1.1.1.17), encoded by CN84_RS04750. MetaNetX MNXR83262.
- D-Mannose 6-phosphate ⇌ D-Fructose 6-phosphate in the cytosol. Mannose-6-Phosphate Isomerase (EC 5.3.1.8), encoded by CN84_RS06230. KEGG R01819; MetaNetX MNXR101382.
- H2O + mannotriose (beta-1,4) ⇌ D-Galactose + Melibiose in the cytosol. Alpha-galactosidase (EC 3.2.1.22), encoded by CN84_RS13215. MetaNetX MNXR79744.